4-hydroxy-2(1H)-quinolone biosynthesis in an organism or community that the file does not name
Subsystem of bsubtilis (hollowjellyfish0405/GEM-Analysis-gapseq-AlphaGEM-Zebrafish), a genome-scale metabolic model of an organism or community that the file does not name. It holds 4 reactions and 7 genes.

1. chorismate pyruvate-lyase (amino-accepting; anthranilate-forming), EC 4.1.3.27
   NH3 + Chorismate → H2O + H+ + Pyruvate + Anthranilate  (cytosol)
   Genes: (sp_P03963_P03963 or sp_P28820_P28820) and sp_P28819_P28819

2. Anthranilate:CoA ligase (AMP-forming), EC 6.2.1.32
   ATP + CoA + Anthranilate → PPi + AMP + Anthranilyl-CoA  (cytosol)
   Genes: sp_C0SPB0_C0SPB0 or sp_O07610_O07610 or sp_P39062_P39062 or sp_P94547_P94547

3. Chorismate pyruvate-lyase (amino-accepting), EC 4.1.3.27
   L-Glutamine + Chorismate → H+ + Pyruvate + L-Glutamate + Anthranilate  (cytosol)
   Genes: (sp_P03963_P03963 or sp_P28820_P28820) and sp_P28819_P28819

4. N-Methylanthranilate:CoA ligase (AMP-forming), EC 6.2.1.32
   ATP + CoA + N-Methylanthranilate → PPi + AMP + N-Methylanthraniloyl-CoA  (cytosol)
   Genes: sp_C0SPB0_C0SPB0 or sp_O07610_O07610 or sp_P39062_P39062 or sp_P94547_P94547

Genes: sp_C0SPB0_C0SPB0, sp_O07610_O07610, sp_P39062_P39062, sp_P94547_P94547, sp_P03963_P03963, sp_P28820_P28820, sp_P28819_P28819